# Homologous recombination - Sphingomonas sp. FARSPH
KEGG pathway sphf03440
Organism: Sphingomonas sp. FARSPH (Prokaryotes > Bacteria > Alphaproteobacteria > Sphingomonas)
Genes are placed on KEGG's reference pathway by orthology. The organism may not use every step.
Class: Genetic Information Processing > Replication and repair

Genes:
* recJ (DM480_12195): single-stranded-DNA-specific exonuclease RecJ [K07462; EC 3.1.-.-]
* DM480_06290: single-stranded DNA-binding protein [K03111]
* DM480_17715: single-stranded DNA-binding protein [K03111]
* DM480_07735: DNA replication/repair protein RecF [K03629]
* DM480_04145: DNA repair protein RecO [K03584]
* DM480_14860: recombination protein RecR [K06187]
* recA (DM480_13635): recombinase RecA [K03553]
* DM480_06945: DNA polymerase I [K02335; EC 2.7.7.7]
* DM480_08590: Holliday junction branch migration protein RuvA [K03550]
* DM480_04495: Holliday junction branch migration DNA helicase RuvB [K03551; EC 5.6.2.4]
* DM480_08585: crossover junction endodeoxyribonuclease RuvC [K01159; EC 3.1.21.10]
* DM480_12445: ATP-dependent DNA helicase RecG [K03655; EC 5.6.2.4]
* DM480_15075: DNA polymerase III subunit alpha [K02337; EC 2.7.7.7]
* DM480_07715: DNA polymerase III subunit beta [K02338; EC 2.7.7.7]
* DM480_00810: DNA polymerase III subunit gamma/tau [K02343; EC 2.7.7.7]
* holA (DM480_06915): DNA polymerase III subunit delta [K02340; EC 2.7.7.7]
* DM480_14035: DNA polymerase III subunit delta' [K02341; EC 2.7.7.7]
* DM480_04955: DNA polymerase III subunit epsilon [K02342; EC 2.7.7.7]
* dnaQ (DM480_06835): DNA polymerase III subunit epsilon [K02342; EC 2.7.7.7]
* DM480_13615: hypothetical protein [K02342; EC 2.7.7.7]
* DM480_14745: DNA polymerase III subunit chi [K02339; EC 2.7.7.7]
* DM480_03725: primosomal protein N' [K04066; EC 5.6.2.4]
